Transport, Inner Membrane in Peptoniphilus lacrimalis DSM 7455
Subsystem of EMBL GEMs Peptoniphilus lacrimalis DSM 7455, a genome-scale metabolic model of Peptoniphilus lacrimalis DSM 7455. It holds 69 reactions and 19 genes.
The model file names no subsystems; reactions are grouped by the subsystem or pathway that their identifiers have in BiGG, VMH, KEGG or MetaCyc, so a group may be only a fragment of its pathway.

reaction | equation | compartment | EC | gene rule | PMID
1,2 diacylglycerol transport via flipping (periplasm to cytoplasm, n-C14:0) | 1,2-Diacyl-sn-glycerol (ditetradecanoyl, n-C14:0) [periplasm] -> 1,2-Diacyl-sn-glycerol (ditetradecanoyl, n-C14:0) [cytosol] | several | - | - | -
1,2 diacylglycerol transport via flipping (periplasm to cytoplasm, n-C16:0) | 1,2-Diacyl-sn-glycerol (dihexadecanoyl, n-C16:0) [periplasm] -> 1,2-Diacyl-sn-glycerol (dihexadecanoyl, n-C16:0) [cytosol] | several | - | - | -
1,2 diacylglycerol transport via flipping (periplasm to cytoplasm, n-C16:1) | 1,2-Diacyl-sn-glycerol (dihexadec-9-enoyl, n-C16:1) [periplasm] -> 1,2-Diacyl-sn-glycerol (dihexadec-9-enoyl, n-C16:1) [cytosol] | several | - | - | -
1,2 diacylglycerol transport via flipping (periplasm to cytoplasm, n-C18:0) | 1,2-Diacyl-sn-glycerol (dioctadecanoyl, n-C18:0) [periplasm] -> 1,2-Diacyl-sn-glycerol (dioctadecanoyl, n-C18:0) [cytosol] | several | - | - | -
1,2 diacylglycerol transport via flipping (periplasm to cytoplasm, n-C18:1) | 1,2-Diacyl-sn-glycerol (dioctadec-11-enoyl, n-C18:1) [periplasm] -> 1,2-Diacyl-sn-glycerol (dioctadec-11-enoyl, n-C18:1) [cytosol] | several | - | - | -
2-Acyl-sn-glycero-3-phosphatidate (n-C16:1) transporter via facilitated diffusion (periplasm) | 2-hexadec-9-enoyl-sn-glycerol 3-phosphate [periplasm] -> 2-hexadec-9-enoyl-sn-glycerol 3-phosphate [cytosol] | several | - | - | -
2-Acyl-sn-glycero-3-phosphatidate (n-C18:1) transporter via facilitated diffusion (periplasm) | 2-octadec-11-enoyl-sn-glycerol 3-phosphate [periplasm] -> 2-octadec-11-enoyl-sn-glycerol 3-phosphate [cytosol] | several | - | - | -
2-Acyl-sn-glycero-3-phosphoethanolamine (n-C12:0) transporter via facilitated diffusion (periplasm) | 2-Acyl-sn-glycero-3-phosphoethanolamine (n-C12:0) [periplasm] -> 2-Acyl-sn-glycero-3-phosphoethanolamine (n-C12:0) [cytosol] | several | - | - | -
2-Acyl-sn-glycero-3-phosphoethanolamine (n-C14:0) transporter via facilitated diffusion (periplasm) | 2-Acyl-sn-glycero-3-phosphoethanolamine (n-C14:0) [periplasm] -> 2-Acyl-sn-glycero-3-phosphoethanolamine (n-C14:0) [cytosol] | several | - | - | -
2-Acyl-sn-glycero-3-phosphoethanolamine (n-C14:1) transporter via facilitated diffusion (periplasm) | 2-Acyl-sn-glycero-3-phosphoethanolamine (n-C14:1) [periplasm] -> 2-Acyl-sn-glycero-3-phosphoethanolamine (n-C14:1) [cytosol] | several | - | - | -
2-Acyl-sn-glycero-3-phosphoethanolamine (n-C16:0) transporter via facilitated diffusion (periplasm) | 2-Acyl-sn-glycero-3-phosphoethanolamine (n-C16:0) [periplasm] -> 2-Acyl-sn-glycero-3-phosphoethanolamine (n-C16:0) [cytosol] | several | - | - | -
2-Acyl-sn-glycero-3-phosphoethanolamine (n-C18:1) transporter via facilitated diffusion (periplasm) | 2-Acyl-sn-glycero-3-phosphoethanolamine (n-C18:1) [periplasm] -> 2-Acyl-sn-glycero-3-phosphoethanolamine (n-C18:1) [cytosol] | several | - | - | -
2-Acyl-sn-glycero-3-phosphoglycerol (n-C12:0) transporter via facilitated diffusion (periplasm) | 2-Acyl-sn-glycero-3-phosphoglycerol (n-C12:0) [periplasm] -> 2-Acyl-sn-glycero-3-phosphoglycerol (n-C12:0) [cytosol] | several | - | - | -
2-Acyl-sn-glycero-3-phosphoglycerol (n-C14:0) transporter via facilitated diffusion (periplasm) | 2-Acyl-sn-glycero-3-phosphoglycerol (n-C14:0) [periplasm] -> 2-Acyl-sn-glycero-3-phosphoglycerol (n-C14:0) [cytosol] | several | - | - | -
2-Acyl-sn-glycero-3-phosphoglycerol (n-C18:1) transporter via facilitated diffusion (periplasm) | 2-Acyl-sn-glycero-3-phosphoglycerol (n-C18:1) [periplasm] -> 2-Acyl-sn-glycero-3-phosphoglycerol (n-C18:1) [cytosol] | several | - | - | -
3OXOADPt LPAREN pp RPAREN | H+ [periplasm] + 3-Oxoadipate [periplasm] <-> H+ [cytosol] + 3-Oxoadipate [cytosol] | several | - | - | -
Adenine transport via proton symport (reversible) (periplasm) | Adenine [periplasm] + H+ [periplasm] <-> Adenine [cytosol] + H+ [cytosol] | several | - | WP_019034302.1 | -
L-arginine transport via ABC system (periplasm) | ATP [cytosol] + H2O [cytosol] + L-Arginine [periplasm] -> ADP [cytosol] + L-Arginine [cytosol] + H+ [cytosol] + Phosphate [cytosol] | several | 3.6.3.21 | WP_004823819.1 and WP_019034121.1 | -
Arginine/agmatine antiport (periplasm) | Agmatine [cytosol] + L-Arginine [periplasm] <-> L-Arginine [cytosol] + Agmatine [periplasm] | several | - | - | -
L-carnitine outward transport (H+ antiport) | L-Carnitine [periplasm] + H+ [periplasm] <-> L-Carnitine [cytosol] + H+ [cytosol] | several | - | - | -
Carnitine/butyrobetaine antiporter (periplasm) | Gamma-butyrobetaine [cytosol] + L-Carnitine [periplasm] -> L-Carnitine [cytosol] + Gamma-butyrobetaine [periplasm] | several | - | - | -
D-alanine transport in via proton symport (periplasm) | D-Alanine [periplasm] + H+ [periplasm] -> D-Alanine [cytosol] + H+ [cytosol] | several | - | - | -
Formaldehyde transport via diffusion (periplasm) | Formaldehyde [periplasm] <-> Formaldehyde [cytosol] | several | - | none (spontaneous) | -
Iron (II) transport via ABC system (GTP) (periplasm) | GTP [cytosol] + H2O [cytosol] + Fe2+ [periplasm] -> Fe2+ [cytosol] + GDP [cytosol] + H+ [cytosol] + Phosphate [cytosol] | several | - | WP_019034673.1 | -
Iron (III) transport via ABC system (GTP) (periplasm) | GTP [cytosol] + H2O [cytosol] + Fe3+ [periplasm] -> Fe3+ [cytosol] + GDP [cytosol] + H+ [cytosol] + Phosphate [cytosol] | several | - | WP_019034673.1 | -
Enterochelin transport2 via ABC system periplasm | ATP [cytosol] + Enterochelin [cytosol] + H2O [cytosol] -> ADP [cytosol] + H+ [cytosol] + Phosphate [cytosol] + Enterochelin [periplasm] | several | - | WP_019035153.1 | -
Na+/glutamate symport (periplasm) | L-Glutamate [periplasm] + Sodium [periplasm] -> L-Glutamate [cytosol] + Sodium [cytosol] | several | - | WP_019034176.1 or WP_019034223.1 | -
Glycerol transport via channel (periplasm) | Glycerol [cytosol] <-> Glycerol [periplasm] | several | - | none (spontaneous) | -
Guanine transport in via proton symport (periplasm) | Guanine [periplasm] + H+ [periplasm] -> Guanine [cytosol] + H+ [cytosol] | several | - | WP_019034302.1 | -
Guanine transport via diffusion (periplasm) | Guanine [periplasm] <-> Guanine [cytosol] | several | - | - | -
H2O transport via diffusion (periplasm) | H2O [periplasm] <-> H2O [cytosol] | several | - | none (spontaneous) | -
L-histidine transport via ABC system (periplasm) | ATP [cytosol] + H2O [cytosol] + L-Histidine [periplasm] -> ADP [cytosol] + H+ [cytosol] + L-Histidine [cytosol] + Phosphate [cytosol] | several | 3.6.3.21 | WP_004823819.1 and WP_019034121.1 | -
Hypoxanthine transport in via proton symport (periplasm) | H+ [periplasm] + Hypoxanthine [periplasm] -> H+ [cytosol] + Hypoxanthine [cytosol] | several | - | WP_019034302.1 | -
L-isoleucine reversible transport via proton symport (periplasm) | H+ [periplasm] + L-Isoleucine [periplasm] <-> H+ [cytosol] + L-Isoleucine [cytosol] | several | - | WP_026302285.1 | -
L-leucine reversible transport via proton symport (periplasm) | H+ [periplasm] + L-Leucine [periplasm] <-> H+ [cytosol] + L-Leucine [cytosol] | several | - | WP_026302285.1 | -
L-lysine transport via ABC system (periplasm) | ATP [cytosol] + H2O [cytosol] + L-Lysine [periplasm] -> ADP [cytosol] + H+ [cytosol] + L-Lysine [cytosol] + Phosphate [cytosol] | several | 3.6.3.21 | WP_004823819.1 and WP_019034121.1 | -
Phosphatidate transport via ABC system (n-C14:0, periplasm) | ATP [cytosol] + H2O [cytosol] + 1,2-ditetradecanoyl-sn-glycerol 3-phosphate [cytosol] -> ADP [cytosol] + H+ [cytosol] + Phosphate [cytosol] + 1,2-ditetradecanoyl-sn-glycerol 3-phosphate [periplasm] | several | - | WP_000810928.1 or WP_019034225.1 | -
Phosphatidate transport via ABC system (n-C16:0, periplasm) | ATP [cytosol] + H2O [cytosol] + 1,2-dihexadecanoyl-sn-glycerol 3-phosphate [cytosol] -> ADP [cytosol] + H+ [cytosol] + Phosphate [cytosol] + 1,2-dihexadecanoyl-sn-glycerol 3-phosphate [periplasm] | several | - | WP_000810928.1 or WP_019034225.1 | -
Phosphatidate transport via ABC system (n-C16:1, periplasm) | ATP [cytosol] + H2O [cytosol] + 1,2-dihexadec-9-enoyl-sn-glycerol 3-phosphate [cytosol] -> ADP [cytosol] + H+ [cytosol] + Phosphate [cytosol] + 1,2-dihexadec-9-enoyl-sn-glycerol 3-phosphate [periplasm] | several | - | WP_000810928.1 or WP_019034225.1 | -
Phosphatidate transport via ABC system (n-C18:0, periplasm) | ATP [cytosol] + H2O [cytosol] + 1,2-dioctadecanoyl-sn-glycerol 3-phosphate [cytosol] -> ADP [cytosol] + H+ [cytosol] + Phosphate [cytosol] + 1,2-dioctadecanoyl-sn-glycerol 3-phosphate [periplasm] | several | - | WP_000810928.1 or WP_019034225.1 | -
Phosphatidate transport via ABC system (n-C18:1, periplasm) | ATP [cytosol] + H2O [cytosol] + 1,2-dioctadec-11-enoyl-sn-glycerol 3-phosphate [cytosol] -> ADP [cytosol] + H+ [cytosol] + Phosphate [cytosol] + 1,2-dioctadec-11-enoyl-sn-glycerol 3-phosphate [periplasm] | several | - | WP_000810928.1 or WP_019034225.1 | -
Phosphatidylethanolamine transport via ABC system (n-C12:0, periplasm) | ATP [cytosol] + H2O [cytosol] + Phosphatidylethanolamine (didodecanoyl, n-C12:0) [cytosol] -> ADP [cytosol] + H+ [cytosol] + Phosphate [cytosol] + Phosphatidylethanolamine (didodecanoyl, n-C12:0) [periplasm] | several | - | WP_000810928.1 or WP_019034225.1 | -
Phosphatidylethanolamine transport via ABC system (n-C14:0, periplasm) | ATP [cytosol] + H2O [cytosol] + Phosphatidylethanolamine (ditetradecanoyl, n-C14:0) [cytosol] -> ADP [cytosol] + H+ [cytosol] + Phosphate [cytosol] + Phosphatidylethanolamine (ditetradecanoyl, n-C14:0) [periplasm] | several | - | WP_000810928.1 or WP_019034225.1 | -
Phosphatidylethanolamine transport via ABC system (n-C14:1, periplasm) | ATP [cytosol] + H2O [cytosol] + Phosphatidylethanolamine (ditetradec-7-enoyl, n-C14:1) [cytosol] -> ADP [cytosol] + H+ [cytosol] + Phosphate [cytosol] + Phosphatidylethanolamine (ditetradec-7-enoyl, n-C14:1) [periplasm] | several | - | WP_000810928.1 or WP_019034225.1 | -
Phosphatidylethanolamine transport via ABC system (n-C16:0, periplasm) | ATP [cytosol] + H2O [cytosol] + Phosphatidylethanolamine (dihexadecanoyl, n-C16:0) [cytosol] -> ADP [cytosol] + H+ [cytosol] + Phosphate [cytosol] + Phosphatidylethanolamine (dihexadecanoyl, n-C16:0) [periplasm] | several | - | WP_000810928.1 or WP_019034225.1 | -
Phosphatidylethanolamine transport via ABC system (n-C18:0, periplasm) | ATP [cytosol] + H2O [cytosol] + Phosphatidylethanolamine (dioctadecanoyl, n-C18:0) [cytosol] -> ADP [cytosol] + H+ [cytosol] + Phosphate [cytosol] + Phosphatidylethanolamine (dioctadecanoyl, n-C18:0) [periplasm] | several | - | WP_000810928.1 or WP_019034225.1 | -
Phosphatidylethanolamine transport via ABC system (n-C18:1, periplasm) | ATP [cytosol] + H2O [cytosol] + Phosphatidylethanolamine (dioctadec-11-enoyl, n-C18:1) [cytosol] -> ADP [cytosol] + H+ [cytosol] + Phosphate [cytosol] + Phosphatidylethanolamine (dioctadec-11-enoyl, n-C18:1) [periplasm] | several | - | WP_000810928.1 or WP_019034225.1 | -
Phosphatidylglycerol transport via ABC system (n-C12:0, periplasm) | ATP [cytosol] + H2O [cytosol] + Phosphatidylglycerol (didodecanoyl, n-C12:0) [cytosol] -> ADP [cytosol] + H+ [cytosol] + Phosphate [cytosol] + Phosphatidylglycerol (didodecanoyl, n-C12:0) [periplasm] | several | - | WP_000810928.1 or WP_019034225.1 | -
Phosphatidylglycerol transport via ABC system (n-C14:0, periplasm) | ATP [cytosol] + H2O [cytosol] + Phosphatidylglycerol (ditetradecanoyl, n-C14:0) [cytosol] -> ADP [cytosol] + H+ [cytosol] + Phosphate [cytosol] + Phosphatidylglycerol (ditetradecanoyl, n-C14:0) [periplasm] | several | - | WP_000810928.1 or WP_019034225.1 | -
Phosphatidylglycerol transport via ABC system (n-C16:0, periplasm) | ATP [cytosol] + H2O [cytosol] + Phosphatidylglycerol (dihexadecanoyl, n-C16:0) [cytosol] -> ADP [cytosol] + H+ [cytosol] + Phosphate [cytosol] + Phosphatidylglycerol (dihexadecanoyl, n-C16:0) [periplasm] | several | - | WP_000810928.1 or WP_019034225.1 | -
Phosphatidylglycerol transport via ABC system (n-C16:1, periplasm) | ATP [cytosol] + H2O [cytosol] + Phosphatidylglycerol (dihexadec-9-enoyl, n-C16:1) [cytosol] -> ADP [cytosol] + H+ [cytosol] + Phosphate [cytosol] + Phosphatidylglycerol (dihexadec-9-enoyl, n-C16:1) [periplasm] | several | - | WP_000810928.1 or WP_019034225.1 | -
Phosphatidylglycerol transport via ABC system (n-C18:1, periplasm) | ATP [cytosol] + H2O [cytosol] + Phosphatidylglycerol (dioctadec-11-enoyl, n-C18:1) [cytosol] -> ADP [cytosol] + H+ [cytosol] + Phosphate [cytosol] + Phosphatidylglycerol (dioctadec-11-enoyl, n-C18:1) [periplasm] | several | - | WP_000810928.1 or WP_019034225.1 | -
Phosphatidylglycerophosphate transport via ABC system (n-C12:0, periplasm) | ATP [cytosol] + H2O [cytosol] + Phosphatidylglycerophosphate (didodecanoyl, n-C12:0) [cytosol] -> ADP [cytosol] + H+ [cytosol] + Phosphate [cytosol] + Phosphatidylglycerophosphate (didodecanoyl, n-C12:0) [periplasm] | several | - | WP_000810928.1 or WP_019034225.1 | -
Phosphatidylglycerophosphate transport via ABC system (n-C16:1, periplasm) | ATP [cytosol] + H2O [cytosol] + Phosphatidylglycerophosphate (dihexadec-9-enoyl, n-C16:1) [cytosol] -> ADP [cytosol] + H+ [cytosol] + Phosphate [cytosol] + Phosphatidylglycerophosphate (dihexadec-9-enoyl, n-C16:1) [periplasm] | several | - | WP_000810928.1 or WP_019034225.1 | -
Phosphatidylglycerophosphate transport via ABC system (n-C18:1, periplasm) | ATP [cytosol] + H2O [cytosol] + Phosphatidylglycerophosphate (dioctadec-11-enoyl, n-C18:1) [cytosol] -> ADP [cytosol] + H+ [cytosol] + Phosphate [cytosol] + Phosphatidylglycerophosphate (dioctadec-11-enoyl, n-C18:1) [periplasm] | several | - | WP_000810928.1 or WP_019034225.1 | -
Phosphate transport in via three Na+ symporter (periplasm) | 3 Sodium [periplasm] + Phosphate [periplasm] -> 3 Sodium [cytosol] + Phosphate [cytosol] | several | - | - | -
Inorganic diphosphatase (one proton translocation) (periplasm) | H2O [cytosol] + Diphosphate [cytosol] -> 2 Phosphate [cytosol] + H+ [periplasm] | several | 3.6.1.1 | WP_019034976.1 | -
Putrescine transport via ABC system (periplasm) | ATP [cytosol] + H2O [cytosol] + Putrescine [periplasm] -> ADP [cytosol] + H+ [cytosol] + Phosphate [cytosol] + Putrescine [cytosol] | several | 3.6.3.31 | WP_004825605.1 and WP_019034836.1 and WP_019034837.1 and WP_019035070.1 | -
Quinateproton symport transport | H+ [periplasm] + Quinate [periplasm] -> H+ [cytosol] + Quinate [cytosol] | several | - | - | -
D-ribose transport via ABC system (periplasm) | ATP [cytosol] + H2O [cytosol] + D-Ribose [periplasm] -> ADP [cytosol] + H+ [cytosol] + Phosphate [cytosol] + D-Ribose [cytosol] | several | 3.6.3.17 | WP_019034393.1 | -
Salmochelin S4 transport via ABC system periplasm | ATP [cytosol] + H2O [cytosol] + Salmochelin-S4 [cytosol] -> ADP [cytosol] + H+ [cytosol] + Phosphate [cytosol] + Salmochelin-S4 [periplasm] | several | - | WP_019035153.1 | -
L-serine via sodium symport (periplasm) | Sodium [periplasm] + L-Serine [periplasm] -> Sodium [cytosol] + L-Serine [cytosol] | several | - | WP_019034109.1 | -
L-threonine  via sodium symport (periplasm) | Sodium [periplasm] + L-Threonine [periplasm] -> Sodium [cytosol] + L-Threonine [cytosol] | several | - | WP_019034109.1 | -
L-tyrosine reversible transport via proton symport (periplasm) | H+ [periplasm] + L-Tyrosine [periplasm] <-> H+ [cytosol] + L-Tyrosine [cytosol] | several | - | WP_019034668.1 | -
L-valine reversible transport via proton symport (periplasm) | H+ [periplasm] + L-Valine [periplasm] <-> H+ [cytosol] + L-Valine [cytosol] | several | - | WP_026302285.1 | -
D-arabinose transport via proton symport (periplasm) | H+ [periplasm] + D Arabinose [periplasm] -> H+ [cytosol] + D Arabinose [cytosol] | several | - | - | -
D-arabinose transport via proton antiport (periplasm) | H+ [periplasm] + D Arabinose [cytosol] -> H+ [cytosol] + D Arabinose [periplasm] | several | - | WP_019035233.1 | -
Spermidine transport via ABC system (periplasm) | ATP [cytosol] + H2O [cytosol] + Spermidine [periplasm] -> ADP [cytosol] + H+ [cytosol] + Phosphate [cytosol] + Spermidine [cytosol] | several | 3.6.3.31 | WP_004825605.1 and WP_019034836.1 and WP_019034837.1 and WP_019035070.1 | -
Spermidine transport out via proton antiport (periplasm) | Spermidine [cytosol] + H+ [periplasm] -> H+ [cytosol] + Spermidine [periplasm] | several | - | - | -